Nucleotides in an organism or community that the file does not name
Subsystem of GCF_002902945.1 (allons42/eBiota), a genome-scale metabolic model of an organism or community that the file does not name. It holds 3 reactions and 3 genes.
The model file names no subsystems; reactions are grouped by the subsystem or pathway that their identifiers have in BiGG, VMH, KEGG or MetaCyc, so a group may be only a fragment of its pathway.

1. Adenylate kinase (CPK1)
   CMP + CTP <-> 2 CDP  (cytosol)
   Genes: WP_054933874.1

2. Adenylate kinase (CYTK2_1)
   CTP + DCMP <-> CDP + DCDP  (cytosol)
   Genes: WP_054933874.1

3. Sulfate adenylyltransferase (SADT), EC 2.7.7.4
   ATP + H+ + Sulfate -> Adenosine 5'-phosphosulfate + Diphosphate  (cytosol)
   Genes: WP_054928707.1 or (WP_054928707.1 and WP_054928716.1)